One subsystem of Phenylobacterium-zucineum (paromita98/RECONSTRUCTION-OF-GENOME-SCALE-METABOLIC-MODEL), a genome-scale metabolic model of Phenylobacterium zucineum: 3 reactions and 1 gene.

- ATP + PPi <-> ADP + Triphosphate in the cytosol. polyphosphate kinase (EC 2.7.4.1), encoded by NC_011144_1_1892928_1895018.
- H2O + Guanosine 5'-triphosphate,3'-diphosphate -> H+ + Phosphate + Guanosine 3',5'-bis(diphosphate) in the cytosol. Guanosine 3'-diphosphate 5'-triphosphate 5'-phosphohydrolase (EC 3.6.1.11), no gene assigned. KEGG R03409; MetaNetX MNXR100099.
- ATP + Phosphate -> ADP + PPi in the cytosol. polyphosphate kinase (EC 2.7.4.1), encoded by NC_011144_1_1892928_1895018.

Subsystem: polyphosphate metabolism